Path2Models BMID000000140363: Purine metabolism
Organism: Lactobacillus sakei subsp. sakei (strain 23K)
63 reactions and 59 genes.
The model assigns no subsystems; reactions are grouped by the KEGG pathway of their KEGG reaction, so a group may be only a fragment of its pathway. Arrows are two-way because the pipeline did not curate directions.

- pyruvate + ATP <=> H(+) + ADP + phosphoenolpyruvate in the intracellular. ATP:pyruvate 2-O-phosphotransferase (EC 2.7.1.40), encoded by LSA1032. KEGG R00200.
- H(+) + pyruvate + GTP <=> H(+) + GDP(2-) + phosphoenolpyruvate in the intracellular. GTP:pyruvate 2-O-phosphotransferase (EC 2.7.1.40), encoded by LSA1032. KEGG R00430.
- thioredoxin + GDP(2-) <=> thioredoxin disulfide + H2O + dGDP in the intracellular. 2'-Deoxyguanosine 5'-diphosphate:oxidized-thioredoxin 2'-oxidoreductase (EC 1.17.4.1), encoded by LSA0940 or LSA0941. KEGG R02019.
- dGDP + ADP <=> ATP + dGMP(2-) in the intracellular. ATP:dGMP phosphotransferase (EC 2.7.4.12, 2.7.4.8), encoded by LSA0107 or LSA0685. KEGG R02090.
- pyruvate + dGTP(3-) <=> H(+) + dGDP + phosphoenolpyruvate in the intracellular. dGTP:pyruvate 2-O-phosphotransferase (EC 2.7.1.40), encoded by LSA1032. KEGG R01858.
- H(+) + ATP + dGDP <=> dGTP(3-) + ADP in the intracellular. ATP:dGDP phosphotransferase (EC 2.7.4.6), encoded by LSA1032. KEGG R01857.
- thioredoxin + GTP <=> thioredoxin disulfide + H2O + dGTP(3-) in the intracellular. 2'-Deoxyguanosine 5'-triphosphate:oxydized-thioredoxin 2'-oxidoreductase (EC 1.17.4.2), encoded by LSA1459. KEGG R02020.
- diphosphate(3-) + DNA <=> dGTP(3-) + DNA in the intracellular. Deoxyguanosine 5'-triphosphate:DNA deoxynucleotidyltransferase (DNA-directed) (EC 2.7.7.7), encoded by LSA0002 or LSA0336 or LSA0342 or LSA1034 or LSA1068 or LSA1256 or LSA1339 or LSA1406. KEGG R00376.
- diphosphate(3-) + DNA <=> dATP + DNA in the intracellular. Deoxyadenosine 5'-triphosphate:DNA deoxynucleotidyltransferase (DNA-directed) (EC 2.7.7.7), encoded by LSA0002 or LSA0336 or LSA0342 or LSA1034 or LSA1068 or LSA1256 or LSA1339 or LSA1406. KEGG R00375.
- thioredoxin + ATP <=> thioredoxin disulfide + H2O + dATP in the intracellular. 2'-Deoxyadenosine 5'-triphosphate:oxydized-thioredoxin 2'-oxidoreductase (EC 1.17.4.2), encoded by LSA1459. KEGG R02014.
- pyruvate + dATP <=> H(+) + dADP + phosphoenolpyruvate in the intracellular. dATP:pyruvate 2-O-phosphotransferase (EC 2.7.1.40), encoded by LSA1032. KEGG R01138.
- thioredoxin + ADP <=> thioredoxin disulfide + H2O + dADP in the intracellular. 2'-Deoxyadenosine 5'-diphosphate:oxidized-thioredoxin 2'-oxidoreductase (EC 1.17.4.1), encoded by LSA0940 or LSA0941. KEGG R02017.
- dADP + ADP <=> ATP + dAMP in the intracellular. ATP:dAMP phosphotransferase (EC 2.7.4.11, 2.7.4.3), encoded by LSA1744. KEGG R01547.
- ATP + dADP <=> dATP + ADP in the intracellular. ATP:dADP phosphotransferase (EC 2.7.4.6), encoded by LSA1032. KEGG R01137.
- H(+) + IMP(2-) + L-aspartate(1-) + GTP <=> 2 H(+) + GDP(2-) + N(6)-(1,2-dicarboxylatoethyl)-AMP(4-) + phosphate in the intracellular. IMP:L-aspartate ligase (GDP-forming) (EC 6.3.4.4), encoded by LSA0063. KEGG R01135.
- AMP + fumarate(2-) <=> N(6)-(1,2-dicarboxylatoethyl)-AMP(4-) in the intracellular. N6-(1,2-dicarboxyethyl)AMP AMP-lyase (fumarate-forming) (EC 4.3.2.2), encoded by LSA0654 or LSA1555. KEGG R01083.
- H(+) + GMP(3-) + ATP <=> GDP(2-) + ADP in the intracellular. ATP:GMP phosphotransferase (EC 2.7.4.8), encoded by LSA0107 or LSA0685. KEGG R00332.
- H(+) + GTP + ADP <=> ATP + GDP(2-) in the intracellular. ATP:GDP phosphotransferase (EC 2.7.4.6, 2.7.4.8), encoded by LSA1032. KEGG R00330.
- H(+) + AMP + 5-phosphoribosyl diphosphate <=> ATP + D-ribose 5-phosphate in the intracellular. ATP:D-ribose-5-phosphate diphosphotransferase (EC 2.7.6.1), encoded by LSA1646. KEGG R01049.
- alpha-D-ribose 1-phosphate(2-) <=> D-ribose 5-phosphate in the intracellular. D-Ribose 1,5-phosphomutase (EC 5.4.2.2, 5.4.2.7), encoded by LSA0796 or LSA0521. KEGG R01057.
- H2O + ADP-D-ribose <=> 2 H(+) + AMP + D-ribose 5-phosphate in the intracellular. ADP-ribose ribophosphohydrolase (EC 3.6.1.-, 3.6.1.13, 3.6.1.21, 3.6.1.53), encoded by LSA0774 or LSA1097 or LSA1593. KEGG R01054.
- hypoxanthine + D-ribose 5-phosphate <=> IMP(2-) + H2O in the intracellular. 5'-Inosinate phosphoribohydrolase (EC 3.2.2.12), encoded by LSA1598. KEGG R01128.
- 2 H(+) + GMP(3-) + NADPH <=> IMP(2-) + NH4(+) + NADP(+) in the intracellular. inosine-5'-phosphate:NADP+ oxidoreductase (aminating) (EC 1.6.6.8, 1.7.1.7), encoded by LSA0476. KEGG R01134.
- H(+) + NADH(2-) + 5'-xanthylate(2-) <=> IMP(2-) + H2O + NAD(+) in the intracellular. IMP:NAD+ oxidoreductase (EC 1.1.1.205), encoded by LSA0276. KEGG R01130.
- hypoxanthine + 5-phosphoribosyl diphosphate <=> diphosphate(3-) + IMP(2-) in the intracellular. IMP:diphosphate phospho-D-ribosyltransferase (EC 2.4.2.8), encoded by LSA1598. KEGG R01132.
- IMP(2-) + H2O <=> 5-formamido-1-(5-phospho-D-ribosyl)imidazole-4-carboxamide(2-) in the intracellular. IMP 1,2-hydrolase (decyclizing) (EC 2.1.2.3, 3.5.4.10), encoded by LSA0662. KEGG R01127.
- 10-formyltetrahydrofolate(2-) + 5-amino-1-(5-phospho-D-ribosyl)imidazole-4-carboxamide(2-) <=> 5-formamido-1-(5-phospho-D-ribosyl)imidazole-4-carboxamide(2-) + (6S)-5,6,7,8-tetrahydrofolate in the intracellular. 10-Formyltetrahydrofolate:5'-phosphoribosyl-5-amino-4-imidazolecarboxamide formyltransferase (EC 2.1.2.3), encoded by LSA0662 or LSA0661 or LSA0947. KEGG R04560.
- ATP + 5-amino-1-(5-phospho-D-ribosyl)imidazole-4-carboxamide(2-) + formate <=> 5-formamido-1-(5-phospho-D-ribosyl)imidazole-4-carboxamide(2-) + ADP + phosphate in the intracellular. 5-formaminoimidazole-4-carboxamide-1-beta-D-ribofuranosyl 5'-monophosphate synthetase (EC 6.3.4.-), encoded by LSA0662. KEGG R06975.
- H(+) + N(2)-formyl-N(1)-(5-phospho-D-ribosyl)glycinamide(2-) + (6S)-5,6,7,8-tetrahydrofolate <=> 10-formyltetrahydrofolate(2-) + N(1)-(5-phospho-D-ribosyl)glycinamide(1-) in the intracellular. 10-Formyltetrahydrofolate:5'-phosphoribosylglycinamide formyltransferase (EC 2.1.2.2), encoded by LSA0661 or LSA0662 or LSA0947. KEGG R04325.
- H(+) + N(1)-(5-phospho-D-ribosyl)glycinamide(1-) + ADP + phosphate <=> glycine + ATP + 5-phosphonato-D-ribosylaminium(1-) in the intracellular. 5-Phospho-D-ribosylamine:glycine ligase (ADP-forming) (EC 6.3.4.13), encoded by LSA0663. KEGG R04144.
- H2O + L-glutamine zwitterion + 5-phosphoribosyl diphosphate <=> diphosphate(3-) + 5-phosphonato-D-ribosylaminium(1-) + L-glutamate in the intracellular. 5-phosphoribosylamine:diphosphate phospho-alpha-D-ribosyltransferase (glutamate-amidating) (EC 2.4.2.14), encoded by LSA0659. KEGG R01072.
- H2O + 5'-xanthylate(2-) + ATP + L-glutamine zwitterion <=> 2 H(+) + diphosphate(3-) + GMP(3-) + AMP + L-glutamate in the intracellular. Xanthosine-5'-phosphate:L-glutamine amido-ligase (AMP-forming) (EC 6.3.4.1, 6.3.5.2), encoded by LSA0139. KEGG R01231.
- H2O + ATP + L-glutamine zwitterion + N(2)-formyl-N(1)-(5-phospho-D-ribosyl)glycinamide(2-) <=> H(+) + 2-(Formamido)-N1-(5-prime-phosphoribosyl)acetamidine + ADP + L-glutamate + phosphate in the intracellular. 5'-Phosphoribosylformylglycinamide:L-glutamine amido-ligase (ADP-forming) (EC 6.3.5.3), encoded by LSA0656 or LSA0657 or LSA0658. KEGG R04463.
- H(+) + ATP + 2-(Formamido)-N1-(5-prime-phosphoribosyl)acetamidine <=> H(+) + 5-amino-1-(5-phosphonato-D-ribosyl)imidazol-3-ium + ADP + phosphate in the intracellular. 2-(Formamido)-N1-(5-phosphoribosyl)acetamidine cyclo-ligase (ADP-forming) (EC 6.3.3.1), encoded by LSA0660. KEGG R04208.
- 2 H(+) + 5-carboxylatoamino-1-(5-O-phosphonato-D-ribosyl)imidazole(3-) + ADP + phosphate <=> ATP + 5-amino-1-(5-phosphonato-D-ribosyl)imidazol-3-ium + bicarbonate in the intracellular. 5-amino-1-(5-phospho-D-ribosyl)imidazole:carbon-dioxide ligase (ADP-forming) (EC 6.3.4.18), encoded by LSA0653 or LSA1556. KEGG R07404.
- 2 H(+) + diphosphate(3-) + GMP(3-) + AMP <=> NH4(+) + 5'-xanthylate(2-) + ATP in the intracellular. Xanthosine-5'-phosphate:ammonia ligase (AMP-forming) (EC 6.3.4.1, 6.3.5.2), encoded by LSA0139. KEGG R01230.
- H(+) + H2O + 2'-deoxyadenosine <=> NH4(+) + 2'-deoxyinosine in the intracellular. Deoxyadenosine aminohydrolase (EC 3.5.4.17, 3.5.4.4), encoded by LSA0086. KEGG R02556.
- hypoxanthine + 2-deoxy-alpha-D-ribose 1-phosphate(2-) <=> phosphate + 2'-deoxyinosine in the intracellular. Deoxyinosine:orthophosphate ribosyltransferase (EC 2.4.2.1, 2.4.2.4), encoded by LSA0797. KEGG R02748.
- H(+) + H2O + adenosine <=> NH4(+) + inosine in the intracellular. Adenosine aminohydrolase (EC 3.5.4.4), encoded by LSA0086. KEGG R01560.
- hypoxanthine + alpha-D-ribose 1-phosphate(2-) <=> inosine + phosphate in the intracellular. inosine:phosphate alpha-D-ribosyltransferase (EC 2.4.2.1, 2.4.2.15, 2.4.2.44), encoded by LSA0797. KEGG R01863.
- H2O + inosine <=> hypoxanthine + beta-D-ribose in the intracellular. Inosine ribohydrolase (EC 3.2.2.1, 3.2.2.2, 3.2.2.8), encoded by LSA0252 or LSA0533 or LSA0830. KEGG R01770.
- H2O + adenosine <=> adenine + beta-D-ribose in the intracellular. Adenosine ribohydrolase (EC 3.2.2.1, 3.2.2.7, 3.2.2.8), encoded by LSA0252 or LSA0533 or LSA0830 or LSA0797. KEGG R01245.
- H2O + guanosine <=> guanine + beta-D-ribose in the intracellular. Guanosine ribohydrolase (EC 3.2.2.1, 3.2.2.2, 3.2.2.8), encoded by LSA0252 or LSA0533 or LSA0830. KEGG R01677.
- H2O + xanthosine <=> 9H-xanthine + beta-D-ribose in the intracellular. Xanthosine ribohydrolase (EC 3.2.2.1), encoded by LSA0252 or LSA0533 or LSA0830. KEGG R02143.
- 9H-xanthine + alpha-D-ribose 1-phosphate(2-) <=> xanthosine + phosphate in the intracellular. Xanthosine:orthophosphate ribosyltransferase (EC 2.4.2.-, 2.4.2.1), encoded by LSA0797. KEGG R02297.
- 9H-xanthine + 5-phosphoribosyl diphosphate <=> diphosphate(3-) + 5'-xanthylate(2-) in the intracellular. XMP:pyrophosphate phosphoribosyltransferase (EC 2.4.2.22, 2.4.2.8), encoded by LSA1598 or LSA1557. KEGG R02142.
- ATP + A 3'-phosphopolynucleotide <=> diphosphate(3-) + A 3'-phosphopolynucleotide in the intracellular. ATP:polynucleotide adenylyltransferase (EC 2.7.7.19, 2.7.7.48, 2.7.7.6), encoded by LSA0686 or LSA1631 or LSA1739 or LSA1774 or LSA1775. KEGG R00435.
- A 3'-phosphopolynucleotide + GTP <=> diphosphate(3-) + A 3'-phosphopolynucleotide in the intracellular. GTP:RNA guanylyltransferase (DNA-directed) (EC 2.7.7.48, 2.7.7.6), encoded by LSA0686 or LSA1631 or LSA1739 or LSA1774 or LSA1775. KEGG R00441.
- adenine + 5-phosphoribosyl diphosphate <=> diphosphate(3-) + AMP in the intracellular. AMP:diphosphate phospho-D-ribosyltransferase (EC 2.4.2.7, 2.4.2.8), encoded by LSA1276. KEGG R00190.
- guanine + 5-phosphoribosyl diphosphate <=> diphosphate(3-) + GMP(3-) in the intracellular. GMP:diphosphate 5-phospho-alpha-D-ribosyltransferase (EC 2.4.2.22, 2.4.2.7, 2.4.2.8), encoded by LSA1598 or LSA1557 or LSA1276. KEGG R01229.
- 5-phosphoribosyl diphosphate + 5-amino-4-imidazolecarboxyamide <=> diphosphate(3-) + 5-amino-1-(5-phospho-D-ribosyl)imidazole-4-carboxamide(2-) in the intracellular. 1-(5'-Phosphoribosyl)-5-amino-4-imidazolecarboxamide:pyrophosphate phosphoribosyltransferase (EC 2.4.2.7), encoded by LSA1276. KEGG R04378.
- (2S)-2-[5-amino-1-(5-O-phosphonato-beta-D-ribosyl)imidazole-4-carboxamido]succinate <=> 5-amino-1-(5-phospho-D-ribosyl)imidazole-4-carboxamide(2-) + fumarate(2-) in the intracellular. 1-(5'-Phosphoribosyl)-5-amino-4-(N-succinocarboxamide)-imidazole AMP-lyase (EC 4.3.2.2), encoded by LSA0654 or LSA1555. KEGG R04559.
- guanine + 2-deoxy-alpha-D-ribose 1-phosphate(2-) <=> 2'-deoxyguanosine + phosphate in the intracellular. Deoxyguanosine:orthophosphate ribosyltransferase (EC 2.4.2.1, 2.4.2.4), encoded by LSA0797. KEGG R01969.
- guanine + alpha-D-ribose 1-phosphate(2-) <=> guanosine + phosphate in the intracellular. guanosine:phosphate alpha-D-ribosyltransferase (EC 2.4.2.1, 2.4.2.15), encoded by LSA0797. KEGG R02147.
- H(+) + adenine + H2O <=> NH4(+) + hypoxanthine in the intracellular. Adenine aminohydrolase (EC 3.5.4.2), encoded by LSA0088 or LSA1670. KEGG R01244.
- 2 H(+) + carbamoyl phosphate(2-) + ADP <=> CO(2) + NH4(+) + ATP in the intracellular. ATP:carbamate phosphotransferase (EC 2.7.2.2), encoded by LSA0071 or LSA0372. KEGG R00150.
- adenosine + phosphate <=> adenine + alpha-D-ribose 1-phosphate(2-) in the intracellular. Adenosine:phosphate alpha-D-ribosyltransferase (EC 2.4.2.1, 2.4.2.28), encoded by LSA0797 or LSA0252 or LSA0533 or LSA0830. KEGG R01561.
- adenine + 2-deoxy-alpha-D-ribose 1-phosphate(2-) <=> 2'-deoxyadenosine + phosphate in the intracellular. Deoxyadenosine:orthophosphate ribosyltransferase (EC 2.4.2.1, 2.4.2.4), encoded by LSA0797. KEGG R02557.
- H(+) + (2S)-2-[5-amino-1-(5-O-phosphonato-beta-D-ribosyl)imidazole-4-carboxamido]succinate + ADP + phosphate <=> ATP + L-aspartate(1-) + 5-amino-1-(5-phosphonato-D-ribosyl)imidazole-4-carboxylate in the intracellular. 1-(5-Phosphoribosyl)-5-amino-4-carboxyimidazole:L-aspartate ligase (ADP-forming) (EC 6.3.2.6), encoded by LSA0655. KEGG R04591.
- 5-amino-1-(5-phosphonato-D-ribosyl)imidazole-4-carboxylate <=> 5-carboxylatoamino-1-(5-O-phosphonato-D-ribosyl)imidazole(3-) in the intracellular. 5-carboxyamino-1-(5-phospho-D-ribosyl)imidazole carboxymutase (EC 5.4.99.18), encoded by LSA0652. KEGG R07405.
- AMP + ATP <=> 2 ADP in the intracellular. ATP:AMP phosphotransferase (EC 2.7.4.3), encoded by LSA1744. KEGG R00127.
- H(+) + AMP + guanosine 3'-diphosphate 5'-triphosphate <=> ATP + GTP in the intracellular. ATP:GTP 3'-diphosphotransferase (EC 2.7.6.5), encoded by LSA0737 or LSA1444. KEGG R00429.
- ATP + ADP <=> ATP + ADP in the intracellular. ATP:ADP phosphatransferase (EC 2.4.2.12, 2.7.4.6, 3.6.4.10), encoded by LSA1032. KEGG R00124.

Genes: LSA1032, LSA1646, LSA0796, LSA0521, LSA0940, LSA0941, LSA0659, LSA0663, LSA0661, LSA0662, LSA0947, LSA0660, LSA0654, LSA1555, LSA0655, LSA0686, LSA1631, LSA1739, LSA1774, LSA1775, LSA1459, LSA0002, LSA0336, LSA0342, LSA1034, LSA1068, LSA1256, LSA1339, LSA1406, LSA1744, LSA0063, LSA1276, LSA0086, LSA0797, LSA0252, LSA0533, LSA0830, LSA0088, LSA1670, LSA0476, LSA0276, LSA0139, LSA1598, LSA1557, LSA0107, LSA0685, LSA0737, LSA1444, LSA0656, LSA0657, LSA0658, LSA0774, LSA1097, LSA1593, LSA0071, LSA0372, LSA0653, LSA1556, LSA0652